# Glycerophospholipid metabolism - Microbacterium sp. BDGP8
KEGG pathway mibd00564
Organism: Microbacterium sp. BDGP8 (Prokaryotes > Bacteria > Actinomycetota > Microbacterium)
Genes are placed on KEGG's reference pathway by orthology. The organism may not use every step.
Only part of this genome's gene assignments is listed here.
Class: Metabolism > Lipid metabolism

[Reactions]
CDP-diacylglycerol => Phosphatidylglycerophosphate. CDP-diacylglycerol + sn-Glycerol 3-phosphate <=> CMP + Phosphatidylglycerophosphate (R01801, EC 2.7.8.5). Catalysed by CDP-diacylglycerol---glycerol-3-phosphate 3-phosphatidyltransferase: pgsA (P6897_05025).
Phosphatidylglycerol => Cardiolipin. 2 Phosphatidylglycerol <=> Cardiolipin + Glycerol (R07390, EC 2.7.8.-). Catalysed by cardiolipin synthase A/B: cls (P6897_01800).
